Cardiolipin Biosynthesis CL(22:5(4Z,7Z,10Z,13Z,16Z)/18:1(11Z)/22:5(7Z,10Z,13Z,16Z,19Z)/22:5(4Z,7Z,10Z,13Z,16Z)) (SMP0080102, PW081118)

Organism: Bos taurus
Category: Metabolic

Description:
Cardiolipin (CL) is an important component of the inner mitochondrial membrane where it constitutes about 20% of the total lipid composition. It is essential for the optimal function of numerous enzymes that are involved in mitochondrial energy metabolism. (Wikipedia) Cardiolipin biosynthesis occurs mainly in the mitochondria, but there also exists an alternative synthesis route for CDP-diacylglycerol that takes place in the endoplasmic reticulum. This second route may supplement this pathway. All membrane-localized enzymes are coloured dark green in the image. First, dihydroxyacetone phosphate (or glycerone phosphate) from glycolysis is used by the cytosolic enzyme glycerol-3-phosphate dehydrogenase [NAD(+)] to synthesize sn-glycerol 3-phosphate. Second, the mitochondrial outer membrane enzyme glycerol-3-phosphate acyltransferase esterifies an acyl-group to the sn-1 position of sn-glycerol 3-phosphate to form 1-acyl-sn-glycerol 3-phosphate (lysophosphatidic acid or LPA). Third, the enzyme 1-acyl-sn-glycerol-3-phosphate acyltransferase converts LPA into phosphatidic acid (PA or 1,2-diacyl-sn-glycerol 3-phosphate) by esterifying an acyl-group to the sn-2 position of the glycerol backbone. PA is then transferred to the inner mitochondrial membrane to continue cardiolipin synthesis. Fourth, magnesium-dependent phosphatidate cytidylyltransferase catalyzes the conversion of PA into CDP-diacylglycerol. Fifth, CDP-diacylglycerol--glycerol-3-phosphate 3-phosphatidyltransferase synthesizes phosphatidylglycerophosphate (PGP). Sixth, phosphatidylglycerophosphatase and protein-tyrosine phosphatase dephosphorylates PGP to form phosphatidylglycerol (PG). Last, cardiolipin synthase catalyzes the synthesis of cardiolipin by transferring a phosphatidyl group from a second CDP-diacylglycerol to PG. It requires a divalent metal cation cofactor.

Reactions and transport:
1. NADH + Dihydroxyacetone phosphate + Hydrogen Ion => NAD + Glycerol 3-phosphate; enzyme: Glycerol-3-phosphate dehydrogenase [NAD(+)], cytoplasmic (GPD1)
2. Osbondoyl-CoA + Glycerol 3-phosphate => Coenzyme A + LPA(22:5(4Z,7Z,10Z,13Z,16Z)/0:0); enzyme: Dihydroxyacetone phosphate acyltransferase (GNPAT)
3. LPA(22:5(4Z,7Z,10Z,13Z,16Z)/0:0) + cis-Vaccenoyl-CoA => Coenzyme A + PA(22:5(4Z,7Z,10Z,13Z,16Z)/18:1(11Z)); enzyme: 1-acyl-sn-glycerol-3-phosphate acyltransferase delta (AGPAT4)
4. Transport: PA(22:5(4Z,7Z,10Z,13Z,16Z)/18:1(11Z)) [Mitochondrial Outer Membrane] => PA(22:5(4Z,7Z,10Z,13Z,16Z)/18:1(11Z)) [Mitochondrial Inner Membrane]
5. Cytidine triphosphate + PA(22:5(4Z,7Z,10Z,13Z,16Z)/18:1(11Z)) => CDP-DG(22:5(4Z,7Z,10Z,13Z,16Z)/18:1(11Z)) + Pyrophosphate; enzyme: Phosphatidate cytidylyltransferase 2 (CDS2); EC 2.7.7.41
6. CDP-DG(22:5(4Z,7Z,10Z,13Z,16Z)/18:1(11Z)) + Glycerol 3-phosphate => Cytidine monophosphate + PGP(22:5(4Z,7Z,10Z,13Z,16Z)/18:1(11Z)); enzyme: CDP-diacylglycerol--glycerol-3-phosphate 3-phosphatidyltransferase, mitochondrial (PGS1); EC 2.7.8.5
7. Water + PGP(22:5(4Z,7Z,10Z,13Z,16Z)/18:1(11Z)) => PG(22:5(4Z,7Z,10Z,13Z,16Z)/18:1(11Z)) + Phosphate; enzyme: Protein tyrosine phosphatase, mitochondrial 1 (PTPMT1)
8. PG(22:5(4Z,7Z,10Z,13Z,16Z)/18:1(11Z)) + CDP-DG(22:5(7Z,10Z,13Z,16Z,19Z)/22:5(4Z,7Z,10Z,13Z,16Z)) => Cytidine monophosphate + CL(22:5(4Z,7Z,10Z,13Z,16Z)/18:1(11Z)/22:5(7Z,10Z,13Z,16Z,19Z)/22:5(4Z,7Z,10Z,13Z,16Z)); enzyme: CRLS1 protein (CRLS1)

Linked pathways:
Glycolysis via Dihydroxyacetone phosphate

Proteins:
Glycerol-3-phosphate dehydrogenase [NAD(+)], cytoplasmic (GPD1, Q5EA88); Phosphatidate cytidylyltransferase 2 (CDS2, A0JNC1); Dihydroxyacetone phosphate acyltransferase (GNPAT, A4IF87); CDP-diacylglycerol--glycerol-3-phosphate 3-phosphatidyltransferase, mitochondrial (PGS1, Q2KJ28); CRLS1 protein (CRLS1, A5PJS7); Protein tyrosine phosphatase, mitochondrial 1 (PTPMT1, Q2NKZ7); 1-acyl-sn-glycerol-3-phosphate acyltransferase delta (AGPAT4, Q5E9R2)

Metabolites:
CDP-DG(22:5(4Z,7Z,10Z,13Z,16Z)/18:1(11Z)); CDP-DG(22:5(7Z,10Z,13Z,16Z,19Z)/22:5(4Z,7Z,10Z,13Z,16Z)); CL(22:5(4Z,7Z,10Z,13Z,16Z)/18:1(11Z)/22:5(7Z,10Z,13Z,16Z,19Z)/22:5(4Z,7Z,10Z,13Z,16Z)); Coenzyme A; Cytidine monophosphate; Cytidine triphosphate; Dihydroxyacetone phosphate; Glycerol 3-phosphate; Hydrogen Ion; LPA(22:5(4Z,7Z,10Z,13Z,16Z)/0:0); NAD; NADH; Osbondoyl-CoA; PA(22:5(4Z,7Z,10Z,13Z,16Z)/18:1(11Z)); PG(22:5(4Z,7Z,10Z,13Z,16Z)/18:1(11Z)); PGP(22:5(4Z,7Z,10Z,13Z,16Z)/18:1(11Z)); Phosphate; Pyrophosphate; Water; cis-Vaccenoyl-CoA